One subsystem of 2585117.3 (emmamglass/ProbioticsAndWomensHealth), a genome-scale metabolic model of Alistipes onderdonkii subsp. vulgaris: 7 reactions and 17 genes.
The model file names no subsystems; reactions are grouped by the subsystem or pathway that their identifiers have in BiGG, VMH, KEGG or MetaCyc, so a group may be only a fragment of its pathway.
Gene identifiers with a prefix, such as aok:A3BBH6_26950, appear to be sequence matches in KEGG and can belong to other species.

1. Selenocystathionine L-homocysteine-lyase (deaminating), EC 4.4.1.8
   Selenocystathionine + H2O <-> NH3 + Pyruvate + Selenohomocysteine  (cytosol)
   Genes: aok:A3BBH6_26950 or fia:NA23_01565

2. 5-methyltetrahydropteroyltri-L-glutamate:L-selenohomocysteine Se-methyltransferase, EC 2.1.1.13, 2.1.1.14
   5-Methyltetrahydropteroyltri-L-glutamate + Selenohomocysteine <-> Tetrahydropteroyltri-L-glutamate + Selenomethionine  (cytosol)
   Genes: daa:AKL17_2636 or aok:A3BBH6_19970

3. Selenomethionine methanethiol-lyase (deaminating), EC 4.4.1.1, 4.4.1.11
   Selenomethionine + H2O <-> Methaneselenol + NH3 + 2-Oxobutyrate  (cytosol)
   Genes: cbi:CLJ_B0032

4. methaneselenol:NADP+ oxidoreductase, EC 1.8.1.9
   Methylselenic acid + 2 NADPH + 3 H+ <-> Methaneselenol + 2 H2O + 2 NADP  (cytosol)
   Genes: aok:A3BBH6_16620 or mcb:Mycch_3965 or tnp:Tnap_0058 or tfa:BW733_11380 or mkn:MKAN_27165

5. ATP:selenate adenylyltransferase, EC 2.7.7.4
   Selenate + ATP <-> PPi + Adenylylselenate  (cytosol)
   Genes: rpa:RPA0753 or apai:APAC_2597 or pmob:HG718_01310 or aol:S58_11700 or aeh:Mlg_1260 or gur:Gura_3828

6. Hydrogen selenide:NADP+ oxidoreductase, EC 1.8.1.-, 1.8.1.9
   Selenite + 3 NADPH + 4 H+ <-> Selenide + 3 H2O + 3 NADP  (cytosol)
   Genes: aok:A3BBH6_16620 or mcb:Mycch_3965 or tnp:Tnap_0058 or tfa:BW733_11380 or mkn:MKAN_27165

7. Selenide,Water Dikinase, EC 2.7.9.3
   H2O + ATP + Selenide <-> Selenophosphate + Phosphate + AMP + H+  (cytosol)
   Genes: bmed:GYM46_14115

Subsystem: Selenocompound metabolism